ubiquinol-8 biosynthesis (eukaryotic) in Pseudomonas putida KT2440
Subsystem of RA10 (SystemsBioinformatics/pub-data), a genome-scale metabolic model of Pseudomonas putida KT2440. It holds 3 reactions and 3 genes.

reaction | equation | compartment | EC | gene rule | PMID
3-demethylubiquinone-8 3-O-methyltransferase | 3-demethylubiquinol-8 + S-adenosyl-L-methionine → S-adenosyl-L-homocysteine + ubiquinol-8 + H+ | system | 2.1.1.64 | PP_1765 | -
2-methoxy-6-(all-trans-octaprenyl)phenol 4-hydroxylase;2-octaprenyl-6-methoxyphenol hydroxylase | 2-methoxy-6-(all-trans-octaprenyl)phenol + NADPH + oxygen + H+ → NADP+ + 2-methoxy-6-all trans-octaprenyl-1,4-benzoquinol + H2O | system | - | PP_5199 | -
2-octaprenyl-6-methoxy-1,4-benzoquinone methylase | 2-methoxy-6-all trans-octaprenyl-1,4-benzoquinol + S-adenosyl-L-methionine → S-adenosyl-L-homocysteine + 6-methoxy-3-methyl-2-all-trans-octaprenyl-1,4-benzoquinol + H+ | system | 2.1.1.201 | PP_5011 | -